AGORA2 Acinetobacter baumannii ABNIH26: CoA synthesis
Organism: Acinetobacter baumannii ABNIH26
11 reactions and 8 genes.

reaction | equation | compartment | EC | gene rule | PMID
acyl-carrier protein synthase | apoprotein + CoA → acyl carrier protein + H+ + adenosine 3,5-bismonophosphate(4-) | cytosol | 2.7.8.7 | - | -
3-methyl-2-oxobutanoate hydroxymethyltransferase | 3-methyl-2-oxobutanoate + H2O + 5,10-Methylenetetrahydrofolate → 2-Dehydropantoate + 5,6,7,8-Tetrahydrofolate | cytosol | 2.1.2.11 | 1224166.3.834.peg | -
2 dehydropantoate 2 reductase | 2-Dehydropantoate + H+ + NADPH ⇌ NADP+ + (R)-Pantoate | cytosol | 1.1.1.169 | ABNIH26_RS23865 | -
pantothenate synthase | beta-alanine + ATP + (R)-Pantoate → AMP + H+ + (R)-Pantothenate + Diphosphate | cytosol | 6.3.2.1 | 1224166.3.835.peg | -
Pantothenate Kinase | ATP + (R)-Pantothenate → D-4-Phosphopantothenate + ADP + H+ | cytosol | 2.7.1.33 | 1224166.3.2129_9.peg | -
Phosphopantothenate-Cysteine Ligase | D-4-Phosphopantothenate + ATP + L-cysteine → N-((R)-4-Phosphopantothenoyl)-L-cysteine + AMP + H+ + Diphosphate | cytosol | 6.3.2.-, 6.3.2.5 | ABNIH26_RS31210 | -
Phosphopantothenoylcysteine Decarboxylase | N-((R)-4-Phosphopantothenoyl)-L-cysteine + H+ → CO2 + Pantetheine 4-phosphate | cytosol | 4.1.1.36 | 1224166.3.2274.peg | -
Phosphopantetheine Adenylyltransferase (Ec 2.7.7.3) | ATP + H+ + Pantetheine 4-phosphate → Dephospho-CoA + Diphosphate | cytosol | - | 1224166.3.2083_15.peg | -
Dephospho Coenzyme A Kinase | ATP + Dephospho-CoA → ADP + CoA + H+ | cytosol | 2.7.1.24 | 1224166.3.582_12.peg | -
ATP:Pantothenate 4-Phosphotransferase | ATP + pantetheine ⇌ ADP + H+ + Pantetheine 4-phosphate | cytosol | 2.7.1.33 | 1224166.3.2129_9.peg | -
(R)-4-Phosphopantothenate:L-Cysteine Ligase Ec:6.3.2.5 | D-4-Phosphopantothenate + CTP + L-cysteine → N-((R)-4-Phosphopantothenoyl)-L-cysteine + CMP + H+ + Diphosphate | cytosol | 6.3.2.5 | 1224166.3.2274.peg | -

Genes: 1224166.3.582_12.peg, ABNIH26_RS23865, 1224166.3.834.peg, 1224166.3.835.peg, 1224166.3.2129_9.peg, 1224166.3.2274.peg, ABNIH26_RS31210, 1224166.3.2083_15.peg